One subsystem of AGORA2 Staphylococcus aureus M0547, a genome-scale metabolic model of Staphylococcus aureus M0547, version 2.01: 20 reactions and 19 genes.

- ATP + 2-deoxy-D-ribose → 2-deoxy-D-ribose 5-phosphate(2-) + ADP + proton in the cytosol. Deoxyribokinase (EC 2.7.1.15), encoded by U1U_RS09215.
- 2-deoxy-D-ribose 5-phosphate(2-) ⇌ Acetaldehyde + Glyceraldehyde 3-phosphate in the cytosol. 2-Deoxy-D-ribose-5-phosphate acetaldehyde-lyase (EC 4.1.2.4), encoded by U1U_RS05115 or U1U_RS08575.
- Glyceraldehyde 3-phosphate + Sedoheptulose 7-phosphate ⇌ D-Erythrose 4-phosphate + D-Fructose 6-phosphate in the cytosol. Transaldolase (EC 2.2.1.2), encoded by 1158686.3.2571_41.peg.
- Sedoheptulose 1,7-bisphosphate ⇌ Dihydroxyacetone phosphate + D-Erythrose 4-phosphate in the cytosol. Sedoheptulose 1,7-bisphosphate D-glyceraldehyde-3-phosphate-lyase (EC 4.1.2.13), encoded by U1U_RS05055 or U1U_RS07410.
- D-Erythrose 4-phosphate + D-xylulose 5-phosphate(2-) ⇌ D-Fructose 6-phosphate + Glyceraldehyde 3-phosphate in the cytosol. Transketolase (EC 2.2.1.1), encoded by 1158686.3.2081_42.peg.
- alpha-D-Ribose 5-phosphate + D-xylulose 5-phosphate(2-) ⇌ Glyceraldehyde 3-phosphate + Sedoheptulose 7-phosphate in the cytosol. Transketolase (EC 2.2.1.1), encoded by 1158686.3.2081_42.peg.
- ATP + Sedoheptulose 7-phosphate → ADP + proton + Sedoheptulose 1,7-bisphosphate in the cytosol. ATPSedoheptulose 7-phosphate 1-phosphotransferase (EC 2.7.1.11), encoded by U1U_RS16495.
- 2-Deoxy-D-ribose 1-phosphate ⇌ 2-deoxy-D-ribose 5-phosphate(2-) in the cytosol. 2-Deoxy-D-Ribose 1-Phosphate 1, 5-Phosphomutase Ec:5.4.2.7, encoded by U1U_RS08580.
- D-Glucose 6-phosphate + Nicotinamide adenine dinucleotide phosphate → 6-phospho-D-glucono-1,5-lactone + proton + Nicotinamide adenine dinucleotide phosphate - reduced in the cytosol. glucose 6-phosphate dehydrogenase, encoded by U1U_RS15595.
- 6-phospho-D-glucono-1,5-lactone + Water → 6-Phospho-D-gluconate + proton in the cytosol. 6-Phosphogluconolactonase (EC 3.1.1.31), encoded by 1158686.3.7_32.peg.
- 6-Phospho-D-gluconate + Nicotinamide adenine dinucleotide phosphate → Carbon dioxide + Nicotinamide adenine dinucleotide phosphate - reduced + D-ribulose 5-phosphate(2-) in the cytosol. Phosphogluconate Dehydrogenase (EC 1.1.1.351, 1.1.1.44), encoded by 1158686.3.2315_18.peg.
- D-ribulose 5-phosphate(2-) ⇌ D-xylulose 5-phosphate(2-) in the cytosol. Ribulose 5-Phosphate 3-Epimerase (EC 5.1.3.1), encoded by U1U_RS13875.
- alpha-D-Ribose 5-phosphate ⇌ D-ribulose 5-phosphate(2-) in the cytosol. Ribose-5-Phosphate Isomerase (EC 5.3.1.6), encoded by U1U_RS06085.
- ATP + D-gluconate → 6-Phospho-D-gluconate + ADP + proton in the cytosol. gluconokinase (EC 2.7.1.12), encoded by U1U_RS06910.
- alpha-D-Ribose 1-phosphate ⇌ alpha-D-Ribose 5-phosphate in the cytosol. Phosphopentomutase (EC 5.4.2.-, 5.4.2.2, 5.4.2.7), encoded by U1U_RS08580.
- ATP + alpha-D-Ribose 5-phosphate ⇌ AMP + proton + 5-Phospho-alpha-D-ribose 1-diphosphate in the cytosol. Phosphoribosylpyrophosphate Synthetase (EC 2.7.6.1), encoded by U1U_RS10255.
- ATP + D-ribose → ADP + proton + alpha-D-Ribose 5-phosphate in the cytosol. Ribokinase (EC 2.7.1.15), encoded by U1U_RS09215.
- ATP + D-ribulose → ADP + proton + D-ribulose 5-phosphate(2-) in the cytosol. D-Ribulokinase (EC 2.7.1.47), encoded by U1U_RS10580.
- ATP + L-Ribulose → ADP + proton + L-Ribulose 5-phosphate in the cytosol. L-ribulokinase (L-ribulose) (EC 2.7.1.16), encoded by U1U_RS10580.
- Nicotinamide adenine dinucleotide + xylitol ⇌ proton + Nicotinamide adenine dinucleotide - reduced + D-xylulose in the cytosol. Xylitol Dehydrogenase (D-Xyulose-Forming) (EC 1.1.1.9), encoded by U1U_RS09155 or U1U_RS09135.

Genes: U1U_RS09215, U1U_RS05115, U1U_RS08575, U1U_RS05055, U1U_RS07410, U1U_RS15595, 1158686.3.2315_18.peg, U1U_RS06910, U1U_RS16495, 1158686.3.7_32.peg, U1U_RS08580, U1U_RS10255, U1U_RS10580, U1U_RS13875, U1U_RS06085, 1158686.3.2571_41.peg, 1158686.3.2081_42.peg, U1U_RS09155, U1U_RS09135

Subsystem: Pentose phosphate pathway